One subsystem of Path2Models BMID000000140903, a genome-scale metabolic model of Desulfotomaculum ruminis (strain ATCC 23193 / DSM 2154 / NCIB 8452 / DL): 16 reactions and 31 genes.
The model assigns no subsystems; reactions are grouped by the KEGG pathway of their KEGG reaction, so a group may be only a fragment of its pathway. Arrows are two-way because the pipeline did not curate directions.

1. ATP:L-aspartate 4-phosphotransferase, EC 2.7.2.4
   ATP + L-aspartate(1-) ⇌ 4-phosphonato-L-aspartic acid(2-) + ADP  (intracellular)
   Genes: Desru_1918 or Desru_2926 or MetaCyc_GCNL_2149_MONOMER or MetaCyc_GCNL_3175_MONOMER
   KEGG R00480

2. L-Aspartate-4-semialdehyde:NADP+ oxidoreductase (phosphorylating), EC 1.2.1.11
   H(+) + 4-phosphonato-L-aspartic acid(2-) + NADPH ⇌ L-aspartate 4-semialdehyde + NADP(+) + phosphate  (intracellular)
   Genes: Desru_1917 or MetaCyc_GCNL_2148_MONOMER
   KEGG R02291

3. L-Homoserine:NAD+ oxidoreductase, EC 1.1.1.3
   H(+) + NADH(2-) + L-aspartate 4-semialdehyde ⇌ L-homoserine zwitterion + NAD(+)  (intracellular)
   Genes: Desru_2928
   KEGG R01773

4. L-homoserine:NADP+ oxidoreductase, EC 1.1.1.3
   H(+) + L-aspartate 4-semialdehyde + NADPH ⇌ L-homoserine zwitterion + NADP(+)  (intracellular)
   Genes: Desru_2928 or MetaCyc_GCNL_3177_MONOMER
   KEGG R01775

5. 2,3,4,5-Tetrahydrodipicolinate:NADP+ oxidoreductase, EC 1.3.1.26
   H(+) + NADPH + (S)-2,3-dihydrodipicolinate ⇌ (S)-2,3,4,5-tetrahydrodipicolinate(2-) + NADP(+)  (intracellular)
   Genes: Desru_1914 or MetaCyc_GCNL_2145_MONOMER
   KEGG R04199

6. LL-2,6-diaminoheptanedioate:2-oxoglutarate aminotransferase, EC 2.6.1.83
   H(+) + H2O + (S)-2,3,4,5-tetrahydrodipicolinate(2-) + L-glutamate ⇌ 2-oxoglutarate + (2S,6S)-2,6-diaminopimelic acid dizwitterion  (intracellular)
   Genes: Desru_1950 or Desru_2323 or MetaCyc_GCNL_2555_MONOMER
   KEGG R07613

7. LL-2,6-Diaminoheptanedioate 2-epimerase, EC 5.1.1.7
   (2S,6S)-2,6-diaminopimelic acid dizwitterion ⇌ meso-2,6-diaminopimelic acid dizwitterion  (intracellular)
   Genes: Desru_2324 or MetaCyc_GCNL_2556_MONOMER
   KEGG R02735

8. meso-2,6-diaminoheptanedioate carboxy-lyase (L-lysine-forming), EC 4.1.1.20
   H(+) + meso-2,6-diaminopimelic acid dizwitterion ⇌ CO(2) + L-lysinium(1+)  (intracellular)
   Genes: Desru_2885 or Desru_2976 or MetaCyc_GCNL_3133_MONOMER or MetaCyc_GCNL_3225_MONOMER
   KEGG R00451

9. UDP-N-acetylmuramoyl-L-alanyl-D-glutamate:(L)-meso-2,6-diaminoheptanedioate gamma-ligase (ADP-forming), EC 6.3.2.13
   H(+) + UDP-N-acetylmuramoyl-L-alanyl-D-gamma-glutamyl-meso-2,6-diaminoheptanedioate(4-) + ADP + phosphate ⇌ ATP + meso-2,6-diaminopimelic acid dizwitterion + UDP-N-acetylmuramoyl-L-alanyl-D-glutamate(4-)  (intracellular)
   Genes: Desru_3352 or MetaCyc_GCNL_3601_MONOMER
   KEGG R02788

10. L-2-aminoadipate:2-oxoglutarate aminotransferase, EC 2.6.1.39
   2-oxoglutarate + L-2-aminoadipate ⇌ 2-oxoadipate(2-) + L-glutamate  (intracellular)
   Genes: Desru_0552
   KEGG R01939

11. acetyl-CoA:2-oxoglutarate C-acetyltransferase (thioester-hydrolysing, carboxymethyl forming), EC 2.3.3.14, 4.1.3.21
   H2O + 2-oxoglutarate + acetyl-CoA(4-) ⇌ H(+) + (2R)-homocitrate + CoA  (intracellular)
   Genes: Desru_1307 or MetaCyc_GCNL_1528_MONOMER
   KEGG R00271

12. 2-Hydroxybutane-1,2,4-tricarboxylate hydro-lyase, EC 4.2.1.114, 4.2.1.36, 4.2.1.79
   H2O + but-1-ene-1,2,4-tricarboxylate ⇌ (2R)-homocitrate  (intracellular)
   Genes: Desru_1308 or Desru_1309
   KEGG R03444

13. 2,3,4,5-Tetrahydrodipicolinate:NAD+ oxidoreductase, EC 1.3.1.26
   H(+) + NADH(2-) + (S)-2,3-dihydrodipicolinate ⇌ (S)-2,3,4,5-tetrahydrodipicolinate(2-) + NAD(+)  (intracellular)
   Genes: Desru_1914
   KEGG R04198

14. L-aspartate-4-semialdehyde hydro-lyase [adding pyruvate and cyclizing; (2S,4S)-4-hydroxy-2,3,4,5-tetrahydrodipicolinate-forming], EC 4.3.3.-, 4.3.3.7
   pyruvate + L-aspartate 4-semialdehyde ⇌ H(+) + H2O + (4S)-4-hydroxy-2,3,4,5-tetrahydro-(2S)-dipicolinate  (intracellular)
   Genes: Desru_1919 or MetaCyc_GCNL_2150_MONOMER
   KEGG R10147

15. UDP-N-acetylmuramoyl-L-alanyl-D-glutamyl-meso-2,6-diaminoheptanedioate:D-alanyl-D-alanine ligase(ADP-forming), EC 6.3.2.10, 6.3.2.15
   H(+) + UDP-N-acetylmuramoyl-L-alanyl-D-glutamyl-6-carboxy-L-lysyl-D-alanyl-D-alanine + ADP + phosphate ⇌ UDP-N-acetylmuramoyl-L-alanyl-D-gamma-glutamyl-meso-2,6-diaminoheptanedioate(4-) + ATP + D-alanyl-D-alanine  (intracellular)
   Genes: Desru_3351 or MetaCyc_GCNL_3600_MONOMER
   KEGG R04617

16. Homoisocitrate hydro-lyase, EC 4.2.1.114, 4.2.1.36
   H2O + but-1-ene-1,2,4-tricarboxylate ⇌ (1R,2S)-homoisocitrate  (intracellular)
   Genes: Desru_1308 or Desru_1309 or MetaCyc_GCNL_1529_MONOMER
   KEGG R04371

Subsystem: Lysine biosynthesis